SYNPD (opencobra/COBRA.papers): Transport, lysosomal
Organism: Homo sapiens
29 reactions and 1 gene.

1. 7-Glutamyl-10Fthf Transport, Lysosomal
   10-Formyltetrahydrofolate-[Glu](7) [cytosol] -> 10-Formyltetrahydrofolate-[Glu](7) [lysosome]
   Evidence: PMID 11375437
   Note: carrier-mediated transport - but which and how is unknown IT

2. 10-Formyltetrahydrofolate Lysosomal Transport via Diffusion
   10-Formyltetrahydrofolate [cytosol] <-> 10-Formyltetrahydrofolate [lysosome]
   Evidence: PMID 11375437

3. 5-Glutamyl-Dhf Transport, Lysosomal
   Pentaglutamyl Folate (Dhf) [cytosol] -> Pentaglutamyl Folate (Dhf) [lysosome]
   Evidence: PMID 11375437
   Note: carrier-mediated transport - but which and how is unknown IT

4. 5-Glutamyl-Thf Transport, Lysosomal
   Pentaglutamyl Folate (Thf) [cytosol] -> Pentaglutamyl Folate (Thf) [lysosome]
   Evidence: PMID 11375437
   Note: carrier-mediated transport - but which and how is unknown IT

5. 7-Glutamyl-Dhf Transport, Lysosomal
   Heptaglutamyl Folate (Dhf) [cytosol] -> Heptaglutamyl Folate (Dhf) [lysosome]
   Evidence: PMID 11375437
   Note: carrier-mediated transport - but which and how is unknown IT

6. 7-Glutamyl-Thf Transport, Lysosomal
   Heptaglutamyl Folate (Thf) [cytosol] -> Heptaglutamyl Folate (Thf) [lysosome]
   Evidence: PMID 11375437
   Note: carrier-mediated transport - but which and how is unknown IT

7. N-Acetyl-Galactosamine Lysosomal Efflux
   N-Acetyl-D-Galactosamine [lysosome] -> N-Acetyl-D-Galactosamine [cytosol]
   Evidence: PMID 2784441, 3753439

8. N-Acetylneuraminate Transport into Lysososme
   Proton [cytosol] + N-Acetylneuraminate [cytosol] <-> Proton [lysosome] + N-Acetylneuraminate [lysosome]
   Genes: SLC17A5
   Evidence: PMID 10581036, 2768261, 2768266
   Note: H symport into lysososome. See PMID: 2768261 and PMID: 10581036 ( for human evidence). Sialic acid storage disorders (due to transporter mutations) require import and export e.g. PMID: 2768266 NJ

9. Transport of Coenzyme A (Diffusion), Lysosomal
   Coenzyme A [cytosol] <-> Coenzyme A [lysosome]
   Evidence: PMID 6313022

10. Dihydrofolate Reversible Lysosomal Transport
   7,8-Dihydrofolate [cytosol] <-> 7,8-Dihydrofolate [lysosome]
   Evidence: PMID 11375437

11. Transport of Dephospho Coenzyme A   via Diffusion, Lysosomal
   Dephospho Coenzyme A [lysosome] <-> Dephospho Coenzyme A [cytosol]
   Evidence: PMID 6313022

12. Transport of Galactosyl Glucosyl Ceramide
   Galactosyl Glucosyl Ceramide [cytosol] <-> Galactosyl Glucosyl Ceramide [lysosome]
   Note: unknown mechanism for transport - however must get to other intracellular compartments (e.g. lysosome for degradation) NJ

13. Galactocerebroside Intracellular Transport
   D-Galactosyl-N-Acylsphingosine [cytosol] <-> D-Galactosyl-N-Acylsphingosine [lysosome]
   Note: unknown mechanism for transport - not known if it is energy dependent or not, recycling and IC transport is important to get it to other areas of the cell NJ

14. Galactose Efflux from Lysosome
   D-Galactose [lysosome] -> D-Galactose [cytosol]
   Evidence: PMID 1751541, 8993166

15. Glucose Efflux from Lysosome
   D-Glucose [lysosome] -> D-Glucose [cytosol]
   Evidence: PMID 1751541, 8993166

16. Glutamate Transport, Lysosomal
   L-Glutamate [lysosome] -> L-Glutamate [cytosol]

17. Hydrogen Peroxide Lysosomal Transport via Diffusion
   Hydrogen Peroxide [cytosol] <-> Hydrogen Peroxide [lysosome]
   Evidence: PMID 2989289

18. H2O Transport, Lysosomal
   Water [cytosol] <-> Water [lysosome]

19. Fatty Acid Intracellular Transport
   R Total [cytosol] <-> R Total [lysosome]
   Note: unknown mechanism for transport - carnitine transporters not found, unknown mechanism intracellularly, however there must be a mechanism for FA transport NJ

20. Sphingosine Intracellular Transport
   Sphingosine [cytosol] <-> Sphingosine [lysosome]
   Note: unknown mechanism, however sphingosine manages to get in different compartments of cells. NOT presumed to be flip-flop. NJ

21. 5, 6, 7, 8-Tetrahydrofolate Transport, Diffusion, Lysosomal
   5,6,7,8-Tetrahydrofolate [cytosol] <-> 5,6,7,8-Tetrahydrofolate [lysosome]
   Evidence: PMID 11375437

22. UDPacgal Intracellular Transport
   Uridine-5'-Diphosphate-N-Acetyl-D-Galactosamine [cytosol] <-> Uridine-5'-Diphosphate-N-Acetyl-D-Galactosamine [lysosome]
   Note: unknown mechanism for transport - there are UDPACGAL-translocators for ER and Golgi, however no info on lysosomal - poor support for this NJ

23. UDP Intracellular Transport
   Uridine Diphosphate [cytosol] <-> Uridine Diphosphate [lysosome]
   Note: unknown mechanism for transport - not known if it is energy dependent or not, recycling and IC transport is important to get it to other areas of the cell (e.g. plasma membrane) - translocators have been found for ER and Golgi - none found for lysosome yet so non-mechanistic transporter added - in future this will need to be revised _when_ a translocator is found NJ

24. Facilitated Diffusion
   Orthophosphate [lysosome] -> Orthophosphate [cytosol]
   Evidence: PMID 8691743

25. HMR 0769
   D-Glucosyl-N-Acylsphingosine [cytosol] <-> D-Glucosyl-N-Acylsphingosine [lysosome]

26. HMR 0831
   Ganglioside Gm1 [cytosol] <-> Ganglioside Gm1 [lysosome]

27. HMR 0913
   Psychosine [cytosol] <-> Psychosine [lysosome]

28. HMR 2087
   4-Hydroxyestradiol [cytosol] <-> 4-Hydroxyestradiol [lysosome]

29. HMR 2090
   17Beta-Estradiol-3,4-Semiquinone [cytosol] <-> 17Beta-Estradiol-3,4-Semiquinone [lysosome]